Limosilactobacillus_ingluviei_MAG_01__testmultiplegenomes.RAST.fbamodel (TheMEMOLab/SalmonMicrobialGenomeAtlas_SMGA): Porphyrin and chlorophyll metabolism
Organism: Limosilactobacillus ingluviei
12 reactions.
The model file names no subsystems; reactions are grouped by the subsystem or pathway that their identifiers have in BiGG, VMH, KEGG or MetaCyc, so a group may be only a fragment of its pathway.

1. Nicotinate nucleotide dimethylbenzimidazole phospho D ribosyltransferase, EC 2.4.2.21
   Dimethylbenzimidazole + Nicotinate ribonucleotide → H+ + Niacin + alpha-Ribazole 5'-phosphate  (cytosol_0)
   Genes: unknown gene

2. alpha-ribazole 5-phosphate phosphatase, EC 3.1.3.73
   alpha-Ribazole 5'-phosphate + H2O → Phosphate + alpha-Ribazole  (cytosol_0)
   Genes: unknown gene

3. Adenosylcobalamin 5'-phosphate synthase, EC 2.7.8.26
   Adenosylcobinamide-GDP + alpha-Ribazole → H+ + GMP + Calomide  (cytosol_0)
   Genes: unknown gene

4. 5 aminolevulinate hydro lyase adding 5 aminolevulinate and cyclizing porphobilinogen forming, EC 4.2.1.24
   2 5-Aminolevulinate → H+ + Porphobilinogen + 2 H2O  (cytosol_0)
   Genes: unknown gene

5. porphobilinogen 4 2 carboxyethyl 3 carboxymethylpyrrol 2 ylmethyltransferase hydrolysing, EC 2.5.1.61, 4.3.1.8
   H2O + 4 Porphobilinogen → 4 NH3 + Hydroxymethylbilane  (cytosol_0)
   Genes: unknown gene

6. Hydroxymethylbilane hydro-lyase(cyclizing), EC 4.2.1.75
   Hydroxymethylbilane → H2O + UroporphyrinogenIII  (cytosol_0)
   Genes: unknown gene

7. S-Adenosyl-L-methionine:uroporphyrin-III C-methyltransferase, EC 2.1.1.107
   2 S-Adenosyl-L-methionine + UroporphyrinogenIII → Precorrin 2 + H+ + 2 S-Adenosyl-homocysteine  (cytosol_0)
   Genes: unknown gene

8. S-Adenosyl-L-methionine:uroporphyrin-III C-methyltransferase, EC 1.3.1.76
   Precorrin 2 + NAD → 2 H+ + Sirohydrochlorin + NADH  (cytosol_0)
   Genes: unknown gene

9. S-Adenosyl-L-methionine:uroporphyrin-III C-methyltransferase, EC 4.99.1.4
   Fe2+ + Sirohydrochlorin → 2 H+ + Siroheme  (cytosol_0)
   Genes: unknown gene

10. ATP:cobinamide Cobeta-adenosyltransferase, EC 2.5.1.17
   Cobinamide + ATP + H+ → Adenosyl cobinamide + Triphosphate  (cytosol_0)
   Genes: unknown gene

11. Adenosyl cobinamide kinase, EC 2.7.1.156
   Adenosyl cobinamide + ATP → Adenosyl cobinamide phosphate + ADP + H+  (cytosol_0)
   Genes: unknown gene

12. Adenosyl cobinamide phosphate guanyltransferase, EC 2.7.7.62
   Adenosyl cobinamide phosphate + GTP → Adenosylcobinamide-GDP + H+ + PPi  (cytosol_0)
   Genes: unknown gene